One subsystem of AGORA2 Yersinia enterocolitica NFO, a genome-scale metabolic model of Yersinia enterocolitica NFO, version 2.01: 7 reactions and 8 genes.

1. (S)-3-Hydroxybutanoyl-coa[c] 3-epimerase, EC 5.1.2.3
   (S)-3-hydroxybutanoyl-CoA(4-) ⇌ (R)-3-hydroxybutanoyl-CoA(4-)  (cytosol)
   Genes: (NFO_RS20785 or NFO_RS08195) or (NFO_RS08195 or NFO_RS20785)
   MetaNetX MNXR6494

2. acetolactate decarboxylase, EC 4.1.1.5
   (S)-2-Acetolactate + H+ → (R)-Acetoin + CO2  (cytosol)
   Genes: WP_019081566.1 or NFO_RS18255
   MetaNetX MNXR79588

3. acyl-CoA dehydrogenase (hexanoyl-CoA), EC 1.3.8.1
   H+ + trans-Hex-2-enoyl-CoA + NADH ⇌ Hexanoyl-CoA (n-C6:0CoA) + NAD+  (cytosol)
   Genes: NFO_RS16715
   MetaNetX MNXR413

4. Glutaconyl-1-CoA carboxy-lyase
   Glutaconoyl-CoA ⇌ crotonoyl-CoA(4-) + CO2  (cytosol)
   Genes: WP_019081721.1

5. acyl-CoA dehydrogenase (butanoyl-CoA), EC 1.3.8.1
   crotonoyl-CoA(4-) + H+ + NADH ⇌ Butanoyl-CoA + NAD+  (cytosol)
   Genes: NFO_RS16715
   MetaNetX MNXR410

6. acyl-CoA dehydrogenase (butanoyl-CoA)
   Butanoyl-CoA + FAD → crotonoyl-CoA(4-) + FADH2  (cytosol)
   Genes: WP_026017987.1

7. succinate-semialdehyde dehydrogenase (NAD), reversible, EC 1.2.1.16, 1.2.1.24
   H2O + NAD+ + Succinic semialdehyde ⇌ 2 H+ + NADH + Succinate  (cytosol)
   Genes: WP_019081579.1
   MetaNetX MNXR4909

Subsystem: Butanoate metabolism